Path2Models BMID000000142572: Tryptophan metabolism
Organism: Streptococcus agalactiae SA20-06
2 reactions and 2 genes.
The model assigns no subsystems; reactions are grouped by the KEGG pathway of their KEGG reaction, so a group may be only a fragment of its pathway. Arrows are two-way because the pipeline did not curate directions.

1. Acetyl-CoA:acetyl-CoA C-acetyltransferase, EC 2.3.1.16, 2.3.1.9
   CoA + acetoacetyl-CoA(4-) <-> 2 acetyl-CoA(4-)  (intracellular)
   Genes: SaSA20_0453

2. Indole-3-acetamide amidohydrolase, EC 3.5.1.4
   H2O + indole-3-acetamide <-> NH4(+) + indole-3-acetate  (intracellular)
   Genes: SaSA20_1329

Genes: SaSA20_0453, SaSA20_1329